One subsystem of EMBL GEMs Eubacterium cellulosolvens 6, a genome-scale metabolic model of Eubacterium cellulosolvens 6: 3 reactions and 3 genes.
The model file names no subsystems; reactions are grouped by the subsystem or pathway that their identifiers have in BiGG, VMH, KEGG or MetaCyc, so a group may be only a fragment of its pathway.

- D-4'-Phosphopantothenate + CTP + L-Cysteine → N-((R)-4-Phosphopantothenoyl)-L-cysteine + CDP + H+ + Phosphate in the cytosol. Phosphopantothenate-cysteine ligase (EC 6.3.2.5), encoded by WP_004603206.1.
- 2 S-Adenosyl-L-methionine + Coproporphyrinogen III + 2 NADPH + 2 Ferredoxin (oxidized form 4:2) → 2 CO2 + 2 5'-Deoxyadenosine + 2 H+ + 2 L-Methionine + 2 NADP+ + Protoporphyrinogen IX + 2 Ferredoxin (reduced form 4:2) in the cytosol. Oxygen Independent coproporphyrinogen-III oxidase, encoded by WP_004603031.1.
- 2-C-methyl-D-erythritol 2,4-cyclodiphosphate + H+ + Ferredoxin (reduced form 4:2) → 1-hydroxy-2-methyl-2-(E)-butenyl 4-diphosphate + H2O + Ferredoxin (oxidized form 4:2) in the cytosol. 2C-methyl-D-erythritol 2,4 cyclodiphosphate dehydratase, encoded by WP_004603016.1.

Subsystem: Vitamins and Cofactor Biosynthesis